Reactions with no subsystem in Escherichia coli (genome 562.22351) (part 2 of 4)
Subsystem of BiGGr 562_22351, a genome-scale metabolic model of Escherichia coli (genome 562.22351). It holds 579 reactions and 257 genes.

reaction | equation | compartment | EC | gene rule | PMID
Acyl-phosphate:glycerol-3-phosphate acyltransferase (C18:0) | sn-glycerol 3-phosphate(2-) + Octadecanoyl-phosphate (n-C18:0) → 1-stearoyl-sn-glycero-3-phosphate(2-) + hydron + phosphate | cytosol | - | PMKJLEBF_00256 | -
Enoyl-[acyl-carrier-protein] reductase (NADPH) (n-C18:0) | hydron + NADPH(4-) + Trans-octadec-2-enoyl-[acyl-carrier protein] → NADP(3-) + Octadecanoyl-ACP (n-C18:0ACP) | cytosol | - | PMKJLEBF_02101 | -
3-oxoacyl-[acyl-carrier-protein] reductase (n-C16:0) | 3-Oxohexadecanoyl-[acyl-carrier protein] + hydron + NADPH(4-) ⇌ R-3-hydroxypalmitoyl-[acyl-carrier protein] + NADP(3-) | cytosol | - | PMKJLEBF_02440 | -
3-hydroxyacyl-[acyl-carrier-protein] dehydratase (n-C16:0) | R-3-hydroxypalmitoyl-[acyl-carrier protein] → H2O + Trans-Hexadec-2-enoyl-[acyl-carrier protein] | cytosol | - | PMKJLEBF_02652 or PMKJLEBF_03576 | -
Enoyl-[acyl-carrier-protein] reductase (NADPH) (n-C16:0) | hydron + NADPH(4-) + Trans-Hexadec-2-enoyl-[acyl-carrier protein] → NADP(3-) + Palmitoyl-ACP (n-C16:0ACP) | cytosol | - | PMKJLEBF_02101 | -
3-oxoacyl-[acyl-carrier-protein] synthase (n-C18:0) | hydron + Malonyl-[acyl-carrier protein] + Palmitoyl-ACP (n-C16:0ACP) → 3-Oxooctadecanoyl-[acyl-carrier protein] + Acyl carrier protein + CO2 | cytosol | - | PMKJLEBF_02438 or PMKJLEBF_01103 | -
3-oxoacyl-[acyl-carrier-protein] reductase (n-C18:0) | 3-Oxooctadecanoyl-[acyl-carrier protein] + hydron + NADPH(4-) ⇌ (R)-3-Hydroxyoctadecanoyl-[acyl-carrier protein] + NADP(3-) | cytosol | - | PMKJLEBF_02440 | -
3-hydroxyacyl-[acyl-carrier-protein] dehydratase (n-C18:0) | (R)-3-Hydroxyoctadecanoyl-[acyl-carrier protein] → H2O + Trans-octadec-2-enoyl-[acyl-carrier protein] | cytosol | - | PMKJLEBF_02652 or PMKJLEBF_03576 | -
Biomass reaction | 0.000223 (6R)-10-formyltetrahydrofolate(2-) [cytosol] + 2.6e-05 di-mu-sulfido-diiron(2+) [cytosol] + 0.000223 3-(all-trans-octaprenyl)benzene-1,2-diol [cytosol] + 0.00026 tetra-mu3-sulfido-tetrairon(2+) [cytosol] + 0.513689 L-alanine [cytosol] + 0.000223 (S)-S-adenosyl-L-methionine [cytosol] + 0.295792 L-argininium(1+) [cytosol] + 0.241055 L-asparagine [cytosol] + 0.241055 L-aspartate(1-) [cytosol] + 75.5522 ATP(4-) [cytosol] + 2e-06 biotinate [cytosol] + 0.005205 calcium(2+) [cytosol] + 0.005205 chloride [cytosol] + 0.000576 coenzyme A(4-) [cytosol] + 2.5e-05 cobalt(2+) [cytosol] + 0.133508 CTP(4-) [cytosol] + 0.000709 copper(2+) [cytosol] + 0.09158 L-cysteine zwitterion [cytosol] + 0.026166 dATP(4-) [cytosol] + 0.027017 dCTP(4-) [cytosol] + 0.027017 dGTP(4-) [cytosol] + 0.026166 dTTP(4-) [cytosol] + 0.000223 FAD [cytosol] + 0.006715 iron(2+) [cytosol] + 0.007808 iron(3+) [cytosol] + 0.26316 L-glutamine [cytosol] + 0.26316 L-glutamate(1-) [cytosol] + 0.612638 glycine [cytosol] + 0.215096 GTP(4-) [cytosol] + 70.0288 H2O [cytosol] + 0.094738 L-histidine zwitterion [cytosol] + 0.290529 L-isoleucine zwitterion [cytosol] + 0.195193 potassium(1+) [cytosol] + 0.019456 (KDO)2-lipid IVA(6-) [extracellular space] + 0.450531 L-leucine zwitterion [cytosol] + 0.343161 L-lysinium(1+) [cytosol] + 0.153686 L-methionine [cytosol] + 0.008675 magnesium(2+) [cytosol] + 0.000223 (6R)-5,10-methylenetetrahydrofolate(2-) [cytosol] + 0.000691 manganese(2+) [cytosol] + 7e-06 molybdate [cytosol] + 0.013894 Two disacharide linked murein units, pentapeptide crosslinked tetrapeptide (A2pm->D-ala) (middle of chain) [periplasm] + 0.001831 NAD(1-) [cytosol] + 0.000447 NADP(3-) [cytosol] + 0.013013 ammonium [cytosol] + 0.000323 nickel(2+) [cytosol] + 0.063814 1,2-dihexadecanoyl-sn-glycero-3-phosphoethanolamine zwitterion [periplasm] + 0.075214 Phosphatidylethanolamine (dihexadec-9enoyl, n-C16:1) [periplasm] + 0.185265 L-phenylalanine zwitterion [cytosol] + 0.000223 ferroheme b(2-) [cytosol] + 0.221055 L-proline [cytosol] + 0.000223 pyridoxal 5'-phosphate(2-) [cytosol] + 0.000223 riboflavin [cytosol] + 0.215792 L-serine [cytosol] + 0.000223 siroheme(8-) [cytosol] + 0.004338 sulfate [cytosol] + 9.8e-05 succinyl-CoA(5-) [cytosol] + 0.000223 (6S)-5,6,7,8-tetrahydrofolate(2-) [cytosol] + 0.000223 thiamine(1+) diphosphate(3-) [cytosol] + 0.253687 L-threonine zwitterion [cytosol] + 0.056843 L-tryptophan zwitterion [cytosol] + 0.137896 L-tyrosine [cytosol] + 5.5e-05 ditrans,polycis-undecaprenyl diphosphate(3-) [cytosol] + 0.144104 UTP(4-) [cytosol] + 0.423162 L-valine zwitterion [cytosol] + 0.000341 zinc(2+) [cytosol] → 75.3772 ADP(3-) [cytosol] + 75.3772 hydron [cytosol] + 75.3732 phosphate [cytosol] + 0.773903 diphosphate(3-) [cytosol] | several | - | - | -
Phosphatidylserine decarboxylase (n-C16:0) | hydron + Phosphatidylserine (dihexadecanoyl, n-C16:0) → CO2 + 1,2-dihexadecanoyl-sn-glycero-3-phosphoethanolamine zwitterion | cytosol | - | PMKJLEBF_04063 | -
Phosphatidylserine decarboxylase (n-C16:1) | hydron + Phosphatidylserine (dihexadec-9-enoyl, n-C16:1) → CO2 + Phosphatidylethanolamine (dihexadec-9enoyl, n-C16:1) | cytosol | - | PMKJLEBF_04063 | -
Cyclopropane fatty acid synthase (Phosphatidylethanolamine, n-C16:0) | 2 (S)-S-adenosyl-L-methionine + Phosphatidylethanolamine (dihexadec-9enoyl, n-C16:1) → 2 S-adenosyl-L-homocysteine zwitterion + Cyclopropane phosphatidylethanolamine (dihexadec-9,10-cyclo-anoyl, n-C16:0 cyclo) + 2 hydron | cytosol | - | PMKJLEBF_01849 | -
Phosphatidylserine decarboxylase (n-C18:0) | hydron + Phosphatidylserine (dioctadecanoyl, n-C18:0) → CO2 + 1,2-distearoylphosphatidylethanolamine zwitterion | cytosol | - | PMKJLEBF_04063 | -
FAD reductase | FAD + hydron + NADPH(4-) → FADH2(2-) + NADP(3-) | cytosol | - | PMKJLEBF_00691 and PMKJLEBF_00692 | -
Fe-enterobactin reduction (Fe(III)-unloading) | FADH2(2-) + 2 Fe-enterobactin → 2 enterobactin + FAD + 2 iron(2+) + 2 hydron | cytosol | - | - | -
SUF [2Fe-2S] Synthesis | ATP(4-) + FADH2(2-) + 2 iron(2+) + H2O + SufBCD scaffold complex + 2 SufSE with bound sulfur → ADP(3-) + FAD + 7 hydron + phosphate + SufBCD with bound [2Fe-2S] cluster + 2 SufSE sulfur acceptor complex | cytosol | - | PMKJLEBF_01830 and PMKJLEBF_01827 and PMKJLEBF_01829 and PMKJLEBF_01828 and PMKJLEBF_01831 | -
SUF [2Fe-2S] Transfer | 4 hydron + SufBCD with bound [2Fe-2S] cluster → di-mu-sulfido-diiron(2+) + SufBCD scaffold complex | cytosol | - | PMKJLEBF_01828 and PMKJLEBF_01829 and PMKJLEBF_01826 and PMKJLEBF_01827 | -
Biotin synthase | di-mu-sulfido-diiron(2+) + (S)-S-adenosyl-L-methionine + (4R,5S)-dethiobiotin(1-) → [2Fe-1S] desulfurated iron-sulfur cluster + biotinate + 5'-deoxyadenosine + hydron + L-methionine | cytosol | - | PMKJLEBF_02973 | -
SUF [2Fe-2S] regeneration | [2Fe-1S] desulfurated iron-sulfur cluster + ATP(4-) + H2O + SufBCD scaffold complex + SufSE with bound sulfur → ADP(3-) + 5 hydron + phosphate + SufBCD with bound [2Fe-2S] cluster + SufSE sulfur acceptor complex | cytosol | - | PMKJLEBF_01830 and PMKJLEBF_01831 and PMKJLEBF_01828 and PMKJLEBF_01829 and PMKJLEBF_01827 | -
SUF [2Fe-2S] Synthesis II | ATP(4-) + FADH2(2-) + 2 iron(2+) + H2O + SufBCD with bound [2Fe-2S] cluster + 2 SufSE with bound sulfur → ADP(3-) + FAD + 7 hydron + phosphate + SufBCD with two bound [2Fe-2S] clusters + 2 SufSE sulfur acceptor complex | cytosol | - | PMKJLEBF_01830 and PMKJLEBF_01827 and PMKJLEBF_01829 and PMKJLEBF_01828 and PMKJLEBF_01831 | -
SUF [4Fe-4S] Reduction | FADH2(2-) + 2 hydron + SufBCD with two bound [2Fe-2S] clusters → FAD + SufBCD with bound [4Fe-4S] cluster | cytosol | - | PMKJLEBF_01828 and PMKJLEBF_01829 and PMKJLEBF_01827 | -
SUF [4Fe-4S] Transfer | 4 hydron + SufBCD with bound [4Fe-4S] cluster → tetra-mu3-sulfido-tetrairon(2+) + SufBCD scaffold complex | cytosol | - | PMKJLEBF_01828 and PMKJLEBF_01829 and PMKJLEBF_01826 and PMKJLEBF_01827 | -
Lipoate synthase | tetra-mu3-sulfido-tetrairon(2+) + 2 (S)-S-adenosyl-L-methionine + hydron + NAD(1-) + Octanoate (protein bound) → di-mu-sulfido-diiron(2+) + 2 5'-deoxyadenosine + 2 iron(2+) + Lipoate (protein bound) + 2 L-methionine + NADH(2-) | cytosol | - | PMKJLEBF_03121 | -
ISC [2Fe-2S] Synthesis | FADH2(2-) + 2 iron(2+) + 2 IscS with bound sulfur + IscU scaffold protein → FAD + 6 hydron + 2 IscS sulfur acceptor protein + IscU with bound [2Fe-2S] cluster | cytosol | - | PMKJLEBF_00922 and PMKJLEBF_00923 | -
ISC Cysteine desulfuration | L-cysteine zwitterion + IscS sulfur acceptor protein → L-alanine + IscS with bound sulfur | cytosol | - | PMKJLEBF_00922 | -
MoaD sulfuration (nadh, assumed) | IscS with bound sulfur + MoaD Protein with bound AMP + NADH(2-) → adenosine 5'-monophosphate(2-) + IscS sulfur acceptor protein + MoaD Protein with thiocarboxylate + NAD(1-) | cytosol | - | PMKJLEBF_02964 and PMKJLEBF_00922 | -
Molybdopterin synthase | Cyclic pyranopterin monophosphate + copper(2+) + 2 MoaD Protein with thiocarboxylate → 5 hydron + 2 MoaD Protein with carboxylate + Molybdopterin | cytosol | - | PMKJLEBF_02963 and PMKJLEBF_02964 | -
Molybdopterin synthase sulfurylase | ATP(4-) + hydron + MoaD Protein with carboxylate → MoaD Protein with bound AMP + diphosphate(3-) | cytosol | - | PMKJLEBF_02923 | -
Molybdopterin adenylyltransferase | ATP(4-) + hydron + Molybdopterin → Adenylated molybdopterin + diphosphate(3-) | cytosol | - | PMKJLEBF_03760 | -
Bis-molybdenum cofactor synthase | Molybdenum cofactor + Adenylated molybdopterin → adenosine 5'-monophosphate(2-) + Bis-molybdenum cofactor + copper(2+) | cytosol | - | PMKJLEBF_02922 | -
Bis-molybdopterin guanine dinucleotide synthase (single GDP) | Bis-molybdenum cofactor + GTP(4-) + hydron → Bis-molybdopterin mono-guanine dinucleotide + diphosphate(3-) | cytosol | - | PMKJLEBF_04408 or (PMKJLEBF_04408 and PMKJLEBF_04409) | -
Bis-molybdopterin guanine dinucleotide synthase | Bis-molybdopterin mono-guanine dinucleotide + GTP(4-) + hydron → Bis-molybdopterin guanine dinucleotide + diphosphate(3-) | cytosol | - | (PMKJLEBF_04408 and PMKJLEBF_04409) or PMKJLEBF_04408 | -
Tungsten bispterin cofactor synthase | Adenylated molybdopterin + Tungsten binding cofactor → adenosine 5'-monophosphate(2-) + Tungsten bispterin cofactor + copper(2+) | cytosol | - | PMKJLEBF_02922 | -
Tungsten bispterin guanine dinucleotide synthase (single GDP) | Tungsten bispterin cofactor + GTP(4-) + hydron → Tungsten bispterin cofactor mono-guanine dinucleotide + diphosphate(3-) | cytosol | - | (PMKJLEBF_04408 and PMKJLEBF_04409) or PMKJLEBF_04408 | -
Tungsten bispterin guanine dinucleotide synthase | Tungsten bispterin cofactor mono-guanine dinucleotide + GTP(4-) + hydron → Tungsten bispterin cofactor guanine dinucleotide + diphosphate(3-) | cytosol | - | (PMKJLEBF_04408 and PMKJLEBF_04409) or PMKJLEBF_04408 | -
Tungsten pterin cofactor synthase | 2 hydron + Adenylated molybdopterin + tungstate → adenosine 5'-monophosphate(2-) + copper(2+) + H2O + Tungsten binding cofactor | cytosol | - | PMKJLEBF_02922 | -
Molybdenum cofactor synthase | 2 hydron + molybdate + Adenylated molybdopterin → adenosine 5'-monophosphate(2-) + copper(2+) + H2O + Molybdenum cofactor | cytosol | - | PMKJLEBF_02922 | -
Molybdopterin guanine dinucleotide synthase | GTP(4-) + hydron + Molybdenum cofactor → Molybdopterin guanine dinucleotide + diphosphate(3-) | cytosol | - | (PMKJLEBF_04408 and PMKJLEBF_04409) or PMKJLEBF_04408 | -
Molybdopterin cytidine dinucleotide synthase | CTP(4-) + hydron + Molybdenum cofactor → Molybdopterin cytosine dinucleotide + diphosphate(3-) | cytosol | - | PMKJLEBF_00557 | -
Enoyl-[acyl-carrier-protein] reductase (NADH) (n-C14:0) | hydron + NADH(2-) + Trans-Tetradec-2-enoyl-[acyl-carrier protein] → Myristoyl-ACP (n-C14:0ACP) + NAD(1-) | cytosol | - | PMKJLEBF_02101 | -
Endotoxin Synthesis (myristoyl transferase) | KDO(2)-lipid IV(A) with palmitoleoyl + Myristoyl-ACP (n-C14:0ACP) → Acyl carrier protein + Cold adapted KDO(2)-lipid (A) | cytosol | - | PMKJLEBF_01662 | -
Glycerol-3-phosphate acyltransferase (C14:0) | sn-glycerol 3-phosphate(2-) + Myristoyl-ACP (n-C14:0ACP) → 1-tetradecanoyl-sn-glycerol 3-phosphate + Acyl carrier protein | cytosol | - | PMKJLEBF_02439 and PMKJLEBF_04214 | -
1-tetradecanoyl-sn-glycerol 3-phosphate O-acyltransferase (n-C14:0) | 1-tetradecanoyl-sn-glycerol 3-phosphate + Myristoyl-ACP (n-C14:0ACP) → Acyl carrier protein + 1,2-dimyrsitoylphosphatidate(2-) | cytosol | - | PMKJLEBF_00304 | -
3-oxoacyl-[acyl-carrier-protein] synthase (n-C16:0) | hydron + Malonyl-[acyl-carrier protein] + Myristoyl-ACP (n-C14:0ACP) → 3-Oxohexadecanoyl-[acyl-carrier protein] + Acyl carrier protein + CO2 | cytosol | - | PMKJLEBF_01103 or PMKJLEBF_02438 | -
Fatty-acyl-ACP hydrolase | H2O + Myristoyl-ACP (n-C14:0ACP) → Acyl carrier protein + hydron + tetradecanoate | cytosol | - | PMKJLEBF_03325 | -
Enoyl-[acyl-carrier-protein] reductase (NADPH) (n-C16:1) | hydron + NADPH(4-) + Trans-3-cis-9-palmitoleoyl-[acyl-carrier protein] → Cis-hexadec-9-enoyl-[acyl-carrier protein] (n-C16:1) + NADP(3-) | cytosol | - | PMKJLEBF_02101 | -
Glycerol-3-phosphate acyltransferase (C16:1) | sn-glycerol 3-phosphate(2-) + Cis-hexadec-9-enoyl-[acyl-carrier protein] (n-C16:1) → 1-hexadec-9-enoyl-sn-glycerol 3-phosphate + Acyl carrier protein | cytosol | - | PMKJLEBF_02439 and PMKJLEBF_04214 | -
1-hexadec-7-enoyl-sn-glycerol 3-phosphate O-acyltransferase (n-C16:1) | 1-hexadec-9-enoyl-sn-glycerol 3-phosphate + Cis-hexadec-9-enoyl-[acyl-carrier protein] (n-C16:1) → Acyl carrier protein + 1,2-dihexadec-9-enoyl-sn-glycerol 3-phosphate | cytosol | - | PMKJLEBF_00304 | -
Fatty-acyl-ACP hydrolase | H2O + Cis-hexadec-9-enoyl-[acyl-carrier protein] (n-C16:1) → Acyl carrier protein + hydron + palmitoleate | cytosol | - | PMKJLEBF_03325 | -
3-oxoacyl-[acyl-carrier-protein] synthase (n-C14:0) | Dodecanoyl-ACP (n-C12:0ACP) + hydron + Malonyl-[acyl-carrier protein] → 3-Oxotetradecanoyl-[acyl-carrier protein] + Acyl carrier protein + CO2 | cytosol | - | PMKJLEBF_01103 or PMKJLEBF_02438 | -
Enoyl-[acyl-carrier-protein] reductase (NADPH) (n-C10:0) | hydron + NADPH(4-) + Trans-Dec-2-enoyl-[acyl-carrier protein] → Decanoyl-ACP (n-C10:0ACP) + NADP(3-) | cytosol | - | PMKJLEBF_02101 | -
Fatty-acyl-ACP hydrolase | Decanoyl-ACP (n-C10:0ACP) + H2O → Acyl carrier protein + decanoate + hydron | cytosol | - | PMKJLEBF_03325 | -
Enoyl-[acyl-carrier-protein] reductase (NADH) (n-C12:1) | hydron + NADH(2-) + Trans-3-cis-5-dodecenoyl-[acyl-carrier protein] → Cis-dodec-5-enoyl-[acyl-carrier protein] (n-C12:1) + NAD(1-) | cytosol | - | PMKJLEBF_02101 | -
Sirohydrochlorin dehydrogenase (NAD) | precorrin-2(7-) + NAD(1-) → hydron + NADH(2-) + Sirohydrochlorin | cytosol | - | PMKJLEBF_04922 | -
Phosphatidylserine decarboxylase (n-C14:1) | hydron + Phosphatidylserine (ditetradec-7-enoyl, n-C14:1) → CO2 + Phosphatidylethanolamine (ditetradec-7-enoyl, n-C14:1) | cytosol | - | PMKJLEBF_04063 | -
Enoyl-[acyl-carrier-protein] reductase (NADH) (n-C10:0) | hydron + NADH(2-) + Trans-Dec-2-enoyl-[acyl-carrier protein] → Decanoyl-ACP (n-C10:0ACP) + NAD(1-) | cytosol | - | PMKJLEBF_02101 | -
4-amino-2-methyl-5-phosphomethylpyrimidine synthetase | 5-amino-1-(5-phospho-D-ribosyl)imidazole + H2O + NAD(1-) → 4-amino-2-methyl-5-phosphonatooxymethylpyrimidine(2-) + 2 formate + 3 hydron + NADH(2-) | cytosol | - | PMKJLEBF_04268 | -
Enoyl-[acyl-carrier-protein] reductase (NADH) (n-C12:0) | hydron + NADH(2-) + Trans-Dodec-2-enoyl-[acyl-carrier protein] → Dodecanoyl-ACP (n-C12:0ACP) + NAD(1-) | cytosol | - | PMKJLEBF_02101 | -
Glycerol-3-phosphate acyltransferase (C12:0) | Dodecanoyl-ACP (n-C12:0ACP) + sn-glycerol 3-phosphate(2-) → 1-lauroyl-sn-glycerol 3-phosphate(2-) + Acyl carrier protein | cytosol | - | PMKJLEBF_02439 and PMKJLEBF_04214 | -
Fatty-acyl-ACP hydrolase | Dodecanoyl-ACP (n-C12:0ACP) + H2O → Acyl carrier protein + dodecanoate + hydron | cytosol | - | PMKJLEBF_03325 | -
2-acyl-glycerophospho-ethanolamine acyltransferase (n-C12:0) | 2-Acyl-sn-glycero-3-phosphoethanolamine (n-C12:0) + ATP(4-) + dodecanoate → adenosine 5'-monophosphate(2-) + Phosphatidylethanolamine (didodecanoyl, n-C12:0) + diphosphate(3-) | cytosol | - | PMKJLEBF_00580 | -
2-acyl-glycerophospho-glycerol acyltransferase (n-C12:0) | 2-Acyl-sn-glycero-3-phosphoglycerol (n-C12:0) + ATP(4-) + dodecanoate → adenosine 5'-monophosphate(2-) + Phosphatidylglycerol (didodecanoyl, n-C12:0) + diphosphate(3-) | cytosol | - | PMKJLEBF_00580 | -
Enoyl-[acyl-carrier-protein] reductase (NADH) (n-C16:0) | hydron + NADH(2-) + Trans-Hexadec-2-enoyl-[acyl-carrier protein] → NAD(1-) + Palmitoyl-ACP (n-C16:0ACP) | cytosol | - | PMKJLEBF_02101 | -
Fatty-acyl-ACP hydrolase | H2O + Palmitoyl-ACP (n-C16:0ACP) → Acyl carrier protein + hydron + hexadecanoate | cytosol | - | PMKJLEBF_03325 | -
Enoyl-[acyl-carrier-protein] reductase (NADPH) (n-C14:0) | hydron + NADPH(4-) + Trans-Tetradec-2-enoyl-[acyl-carrier protein] → Myristoyl-ACP (n-C14:0ACP) + NADP(3-) | cytosol | - | PMKJLEBF_02101 | -
Acyl-(acyl carrier protein):phosphate acyltransferase (C14:0) | hydron + Myristoyl-ACP (n-C14:0ACP) + phosphate → Acyl carrier protein + Tetradecanoyl-phosphate (n-C14:0) | cytosol | - | PMKJLEBF_02439 and PMKJLEBF_02443 | -
Acyl-phosphate:glycerol-3-phosphate acyltransferase (C14:0) | sn-glycerol 3-phosphate(2-) + Tetradecanoyl-phosphate (n-C14:0) → 1-tetradecanoyl-sn-glycerol 3-phosphate + hydron + phosphate | cytosol | - | PMKJLEBF_00256 | -
Phosphatidylserine decarboxylase (n-C12:0) | hydron + Phosphatidylserine (didodecanoyl, n-C12:0) → CO2 + Phosphatidylethanolamine (didodecanoyl, n-C12:0) | cytosol | - | PMKJLEBF_04063 | -
Enoyl-[acyl-carrier-protein] reductase (NADH) (n-C4:0) | But-2-enoyl-[acyl-carrier protein] + hydron + NADH(2-) → Butyryl-ACP (n-C4:0ACP) + NAD(1-) | cytosol | - | PMKJLEBF_02101 | -
glyceraldehyde-3-phosphate dehydrogenase | glyceraldehyde 3-phosphate(2-) + NAD(1-) + phosphate ⇌ 3-phosphonato-D-glyceroyl phosphate(4-) + hydron + NADH(2-) | cytosol | - | PMKJLEBF_02029 | -
Phosphatidylserine decarboxylase (n-C18:1) | hydron + Phosphatidylserine (dioctadec-11-enoyl, n-C18:1) → CO2 + Phosphatidylethanolamine (dioctadec-11-enoyl, n-C18:1) | cytosol | - | PMKJLEBF_04063 | -
Cyclopropane fatty acid synthase (Phosphatidylethanolamine, n-C18:0) | 2 (S)-S-adenosyl-L-methionine + Phosphatidylethanolamine (dioctadec-11-enoyl, n-C18:1) → 2 S-adenosyl-L-homocysteine zwitterion + Cyclopropane phosphatidylethanolamine (dioctadec-11,12-cyclo-anoyl, n-C18:0 cyclo) + 2 hydron | cytosol | - | PMKJLEBF_01849 | -
Enoyl-[acyl-carrier-protein] reductase (NADH) (n-C6:0) | hydron + NADH(2-) + Trans-Hex-2-enoyl-[acyl-carrier protein] → Hexanoyl-ACP (n-C6:0ACP) + NAD(1-) | cytosol | - | PMKJLEBF_02101 | -
2-dehydro-3-deoxy-D-gluconate:NAD+ 5-oxidoreductase | 2-dehydro-3-deoxy-D-gluconate + NAD(1-) → Ecoli_panGEMs__C04349 + hydron + NADH(2-) | cytosol | - | PMKJLEBF_03176 and PMKJLEBF_04011 | -
Enoyl-[acyl-carrier-protein] reductase (NADH) (n-C8:0) | hydron + NADH(2-) + Trans-Oct-2-enoyl-[acyl-carrier protein] → NAD(1-) + Octanoyl-ACP (n-C8:0ACP) | cytosol | - | PMKJLEBF_02101 | -
Lipoyl(octanoyl) transferase | hydron + Octanoyl-ACP (n-C8:0ACP) → Acyl carrier protein + Octanoate (protein bound) | cytosol | - | PMKJLEBF_03119 | -
Gamma-hydroxybutyrate dehydrogenase (NADH) | hydron + NADH(2-) + 4-oxobutanoate ⇌ Gamma-hydroxybutyrate + NAD(1-) | cytosol | - | GAP | -
NADH peroxidase | hydrogen peroxide + hydron + NADH(2-) → 2 H2O + NAD(1-) | cytosol | 1.11.1.1 | PMKJLEBF_03141 and PMKJLEBF_03142 | -
Pyruvate synthase | coenzyme A(4-) + 2 Flavodoxin semi oxidized + pyruvate ⇌ acetyl-CoA(4-) + CO2 + 2 Flavodoxin reduced + hydron | cytosol | - | (PMKJLEBF_02044 and PMKJLEBF_03061) or (PMKJLEBF_02044 and PMKJLEBF_00539) | -
2C-methyl-D-erythritol 2,4 cyclodiphosphate dehydratase | 2-C-methyl-D-erythritol 2,4-cyclic diphosphate(2-) + 2 Flavodoxin reduced + hydron → 2 Flavodoxin semi oxidized + (2E)-4-hydroxy-3-methylbut-2-enyl diphosphate(3-) + H2O | cytosol | - | (PMKJLEBF_00937 and PMKJLEBF_00539) or (PMKJLEBF_00937 and PMKJLEBF_03061) | -
Flavodoxin reductase (NADPH) | 2 Flavodoxin semi oxidized + NADPH(4-) → 2 Flavodoxin reduced + hydron + NADP(3-) | cytosol | - | (PMKJLEBF_04341 and PMKJLEBF_00539) or (PMKJLEBF_04341 and PMKJLEBF_03061) | -
Ribonucleoside-triphosphate reductase (ATP) (flavodoxin) | ATP(4-) + 2 Flavodoxin reduced + 2 hydron → dATP(4-) + 2 Flavodoxin semi oxidized + H2O | cytosol | - | (PMKJLEBF_04341 and PMKJLEBF_03061 and PMKJLEBF_03982 and PMKJLEBF_03983) or (PMKJLEBF_04341 and PMKJLEBF_00539 and PMKJLEBF_03982 and PMKJLEBF_03983) or (PMKJLEBF_03061 and PMKJLEBF_03982) or (PMKJLEBF_00539 and PMKJLEBF_03982) | -
Ribonucleoside-triphosphate reductase (GTP) (flavodoxin) | 2 Flavodoxin reduced + GTP(4-) + 2 hydron → dGTP(4-) + 2 Flavodoxin semi oxidized + H2O | cytosol | - | (PMKJLEBF_04341 and PMKJLEBF_00539 and PMKJLEBF_03982 and PMKJLEBF_03983) or (PMKJLEBF_00539 and PMKJLEBF_03982) or (PMKJLEBF_04341 and PMKJLEBF_03061 and PMKJLEBF_03982 and PMKJLEBF_03983) or (PMKJLEBF_03061 and PMKJLEBF_03982) | -
Ribonucleoside-triphosphate reductase (CTP) (flavodoxin) | CTP(4-) + 2 Flavodoxin reduced + 2 hydron → dCTP(4-) + 2 Flavodoxin semi oxidized + H2O | cytosol | - | (PMKJLEBF_04341 and PMKJLEBF_03061 and PMKJLEBF_03982 and PMKJLEBF_03983) or (PMKJLEBF_04341 and PMKJLEBF_00539 and PMKJLEBF_03982 and PMKJLEBF_03983) or (PMKJLEBF_00539 and PMKJLEBF_03982) or (PMKJLEBF_03061 and PMKJLEBF_03982) | -
Ribonucleoside-triphosphate reductase (UTP) (flavodoxin) | 2 Flavodoxin reduced + 2 hydron + UTP(4-) → dUTP(4-) + 2 Flavodoxin semi oxidized + H2O | cytosol | - | (PMKJLEBF_04341 and PMKJLEBF_03061 and PMKJLEBF_03982 and PMKJLEBF_03983) or (PMKJLEBF_04341 and PMKJLEBF_00539 and PMKJLEBF_03982 and PMKJLEBF_03983) or (PMKJLEBF_03061 and PMKJLEBF_03982) or (PMKJLEBF_00539 and PMKJLEBF_03982) | -
3-Oxo-glutaryl-[ACP] methyl ester synthase | hydron + Malonyl-[acyl-carrier protein] + malonyl-CoA methyl ester(4-) → CO2 + coenzyme A(4-) + 3-Oxo-glutaryl-[acyl-carrier protein] methyl ester | cytosol | - | PMKJLEBF_02442 | -
3-Oxo-glutaryl-[ACP] methyl ester reductase | hydron + NADPH(4-) + 3-Oxo-glutaryl-[acyl-carrier protein] methyl ester → 3-Hydroxyglutaryl-[acyl-carrier protein] methyl ester + NADP(3-) | cytosol | - | PMKJLEBF_02440 | -
3-Oxo-glutaryl-[ACP] methyl ester dehydratase | 3-Hydroxyglutaryl-[acyl-carrier protein] methyl ester → Enoylglutaryl-[acyl-carrier protein] methyl ester + H2O | cytosol | - | PMKJLEBF_03576 | -
Enoylglutaryl-[ACP] methyl ester reductase | Enoylglutaryl-[acyl-carrier protein] methyl ester + hydron + NADPH(4-) → Glutaryl-[acyl-carrier protein] methyl ester + NADP(3-) | cytosol | - | PMKJLEBF_02101 | -
3-Oxo-pimeloyl-[ACP] methyl ester synthase | Glutaryl-[acyl-carrier protein] methyl ester + hydron + Malonyl-[acyl-carrier protein] → Acyl carrier protein + CO2 + 3-Oxo-pimeloyl-[acyl-carrier protein] methyl ester | cytosol | - | PMKJLEBF_01103 | -
3-Oxo-pimeloyl-[ACP] methyl ester reductase | hydron + NADPH(4-) + 3-Oxo-pimeloyl-[acyl-carrier protein] methyl ester → 3-Hydroxypimeloyl-[acyl-carrier protein] methyl ester + NADP(3-) | cytosol | - | PMKJLEBF_02440 | -
3-Oxo-pimeloyl-[ACP] methyl ester dehydratase | 3-Hydroxypimeloyl-[acyl-carrier protein] methyl ester → Enoylpimeloyl-[acyl-carrier protein] methyl ester + H2O | cytosol | - | PMKJLEBF_03576 | -
Enoylpimeloyl-[ACP] methyl ester reductase | Enoylpimeloyl-[acyl-carrier protein] methyl ester + hydron + NADPH(4-) → NADP(3-) + Pimeloyl-[acyl-carrier protein] methyl ester | cytosol | - | PMKJLEBF_02101 | -
Pimeloyl-[ACP] methyl ester esterase | H2O + Pimeloyl-[acyl-carrier protein] methyl ester → methanol + Pimeloyl-[acyl-carrier protein] | cytosol | - | PMKJLEBF_04883 | -
8-amino-7-oxononanoate synthase | L-alanine + Pimeloyl-[acyl-carrier protein] → (8S)-8-amino-7-oxononanoic acid zwitterion + Acyl carrier protein + CO2 | cytosol | - | PMKJLEBF_02972 | -
3-hydroxy-2,4-pentadione 5-phosphate thiolase | coenzyme A(4-) + 3-hydroxy-5-phosphonooxypentane-2,4-dione → acetyl-CoA(4-) + glycerone phosphate(2-) | cytosol | - | PMKJLEBF_03462 | -
DTDP-4-amino-4,6-dideoxy-D-glucose acetyltransferase | acetyl-CoA(4-) + DTDP-4-amino-4,6-dideoxy-D-galactose → coenzyme A(4-) + DTDP-4-acetamido-4,6-dideoxy-D-galactose + hydron | cytosol | - | PMKJLEBF_04495 | -
DTDP-N-4-acetamido-4,6-dideoxy-D-galactose transferase | DTDP-4-acetamido-4,6-dideoxy-D-galactose + beta-D-ManNAcA-(1->4)-alpha-D-GlcNAc-1-diphospho-ditrans,polycis-undecaprenol(3-) → dTDP(3-) + hydron + alpha-D-FucNAc4-(1->4)-beta-D-ManNAcA-(1->4)-D-GlcNAc-undecaprenyl diphosphate(3-) | cytosol | - | PMKJLEBF_04492 | -
Acyl-(acyl carrier protein):phosphate acyltransferase (C14:1) | hydron + phosphate + Cis-tetradec-7-enoyl-[acyl-carrier protein] (n-C14:1) → Acyl carrier protein + Tetradecanoyl-phosphate (n-C14:1) | cytosol | - | PMKJLEBF_02439 and PMKJLEBF_02443 | -
Acyl-phosphate:glycerol-3-phosphate acyltransferase (C14:1) | sn-glycerol 3-phosphate(2-) + Tetradecanoyl-phosphate (n-C14:1) → 1-tetradec-7-enoyl-sn-glycerol 3-phosphate + hydron + phosphate | cytosol | - | PMKJLEBF_00256 | -
Acyl-(acyl carrier protein):phosphate acyltransferase (C16:1) | hydron + Cis-hexadec-9-enoyl-[acyl-carrier protein] (n-C16:1) + phosphate → Acyl carrier protein + Hexadecanoyl-phosphate (n-C16:1) | cytosol | - | PMKJLEBF_02439 and PMKJLEBF_02443 | -
Acyl-phosphate:glycerol-3-phosphate acyltransferase (C16:1) | sn-glycerol 3-phosphate(2-) + Hexadecanoyl-phosphate (n-C16:1) → 1-hexadec-9-enoyl-sn-glycerol 3-phosphate + hydron + phosphate | cytosol | - | PMKJLEBF_00256 | -
ISC [4Fe-4S] Reduction | FADH2(2-) + 2 hydron + IscU with two bound [2Fe-2S] clusters → FAD + IscU with bound [4Fe-4S] cluster | cytosol | - | PMKJLEBF_00923 | -
ISC [4Fe-4S] Transfer | 4 hydron + IscU with bound [4Fe-4S] cluster → tetra-mu3-sulfido-tetrairon(2+) + IscU scaffold protein | cytosol | - | PMKJLEBF_00923 and PMKJLEBF_00924 | -
Iron-sulfur cluster damage (peroxide, spontaneous) | 2 tetra-mu3-sulfido-tetrairon(2+) + hydrogen peroxide + 2 hydron → 2 [3Fe-4S] damaged iron-sulfur cluster + 2 iron(3+) + 2 H2O | cytosol | - | none (spontaneous) | -
Iron-sulfur cluster repair | [3Fe-4S] damaged iron-sulfur cluster + iron(2+) → tetra-mu3-sulfido-tetrairon(2+) | cytosol | - | PMKJLEBF_04006 | -
Iron-sulfur cluster damage (nitrous oxide, spontaneous) | 2 tetra-mu3-sulfido-tetrairon(2+) + 2 hydron + 2 nitric oxide → 2 [3Fe-4S] damaged iron-sulfur cluster + 2 iron(3+) + H2O + dinitrogen oxide | cytosol | - | none (spontaneous) | -
ISC [2Fe-2S] regeneration | [2Fe-1S] desulfurated iron-sulfur cluster + IscS with bound sulfur + IscU scaffold protein → 4 hydron + IscS sulfur acceptor protein + IscU with bound [2Fe-2S] cluster | cytosol | - | PMKJLEBF_00923 and PMKJLEBF_00922 | -
ISC [2Fe-2S] Transfer | 4 hydron + IscU with bound [2Fe-2S] cluster → di-mu-sulfido-diiron(2+) + IscU scaffold protein | cytosol | - | PMKJLEBF_00923 and PMKJLEBF_00924 | -
ISC [2Fe-2S] Synthesis II | FADH2(2-) + 2 iron(2+) + 2 IscS with bound sulfur + IscU with bound [2Fe-2S] cluster → FAD + 6 hydron + 2 IscS sulfur acceptor protein + IscU with two bound [2Fe-2S] clusters | cytosol | - | PMKJLEBF_00922 and PMKJLEBF_00923 | -
Aminomethyltransferase | (6S)-5-formyltetrahydrofolate(2-) + hydron → H2O + (6R)-5,10-methenyltetrahydrofolate | cytosol | - | PMKJLEBF_00524 | -
Acyl-(acyl carrier protein):phosphate acyltransferase (C12:0) | Dodecanoyl-ACP (n-C12:0ACP) + hydron + phosphate → Acyl carrier protein + Dodecanoly-phosphate (n-C12:0) | cytosol | - | PMKJLEBF_02439 and PMKJLEBF_02443 | -
Acyl-phosphate:glycerol-3-phosphate acyltransferase (C12:0) | Dodecanoly-phosphate (n-C12:0) + sn-glycerol 3-phosphate(2-) → 1-lauroyl-sn-glycerol 3-phosphate(2-) + hydron + phosphate | cytosol | - | PMKJLEBF_00256 | -
Acyl-(acyl carrier protein):phosphate acyltransferase (C16:0) | hydron + Palmitoyl-ACP (n-C16:0ACP) + phosphate → Acyl carrier protein + Hexadecanoyl-phosphate (n-C16:0) | cytosol | - | PMKJLEBF_02439 and PMKJLEBF_02443 | -
Acylphosphatase (C16:0) | H2O + Hexadecanoyl-phosphate (n-C16:0) → 2 hydron + hexadecanoate + phosphate | cytosol | - | PMKJLEBF_02638 | -
Dihydropteridine reductase | 6,7-Dihydropteridine + 3 hydron + NADPH(4-) → NADP(3-) + 5,6,7,8-tetrahydropteridine | cytosol | - | PMKJLEBF_03183 | -
Dihydropteridine reductase (NADH) | 6,7-Dihydropteridine + 3 hydron + NADH(2-) → NAD(1-) + 5,6,7,8-tetrahydropteridine | cytosol | - | PMKJLEBF_03183 | -
Thiazole phosphate synthesis | ATP(4-) + dehydroglycinate + 1-deoxy-D-xylulose 5-phosphate(2-) + hydron + IscS with bound sulfur + NADPH(4-) → 4-methyl-5-(2-phosphonatooxyethyl)thiazole(2-) + adenosine 5'-monophosphate(2-) + CO2 + 2 H2O + IscS sulfur acceptor protein + NADP(3-) + diphosphate(3-) | cytosol | - | PMKJLEBF_03306 and PMKJLEBF_04273 and PMKJLEBF_00922 and PMKJLEBF_04270 and PMKJLEBF_04271 | -
Octanoate non-lipoylated apo domain ligase | ATP(4-) + hydron + octanoate → adenosine 5'-monophosphate(2-) + Octanoate (protein bound) + diphosphate(3-) | cytosol | - | PMKJLEBF_03784 | -
ATP:L-threonyl,HCO3- adenylyltransferase | ATP(4-) + hydron + Ecoli_panGEMs__h2co3 + L-threonine zwitterion → Ecoli_panGEMs__C20641 + H2O + diphosphate(3-) | cytosol | - | PMKJLEBF_00045 | -
L-threonylcarbamoyladenylate:adenine37 in tRNA N6-L-threonylcarbamoyltransferase | Ecoli_panGEMs__C17324 + Ecoli_panGEMs__C20641 → Ecoli_panGEMs__C20751 + adenosine 5'-monophosphate(2-) | cytosol | - | PMKJLEBF_00251 | -
2-acyl-glycerophospho-glycerol acyltransferase (n-C16:0) | 2-Acyl-sn-glycero-3-phosphoglycerol (n-C16:0) + ATP(4-) + hexadecanoate → adenosine 5'-monophosphate(2-) + Phosphatidylglycerol (dihexadecanoyl, n-C16:0) + diphosphate(3-) | cytosol | - | PMKJLEBF_00580 | -
Lysophospholipase L2 (acyltransferase, 2-acyl-glycerophosphoglycerol, n-C16:0) | 2-Acyl-sn-glycero-3-phosphoglycerol (n-C16:0) + Phosphatidylglycerol (dihexadecanoyl, n-C16:0) → Acyl phosphatidylglycerol (n-C16:0) + sn-glycero-3-phosphoglycerol(1-) | cytosol | - | PMKJLEBF_04456 | -
Lysophospholipase L2 (acyltransferase, 2-acyl-glycerophosphoethanolamine, n-C16:0) | 2-hexadecanoyl-sn-glycero-3-phosphoethanolamine zwitterion + Phosphatidylglycerol (dihexadecanoyl, n-C16:0) → Acyl phosphatidylglycerol (n-C16:0) + glycerophosphatidylethanolamine | cytosol | - | PMKJLEBF_04456 | -
Acyl-phosphate:glycerol-3-phosphate acyltransferase (C16:0) | sn-glycerol 3-phosphate(2-) + Hexadecanoyl-phosphate (n-C16:0) → 1-palmitoyl-sn-glycerol 3-phosphate(2-) + hydron + phosphate | cytosol | - | PMKJLEBF_00256 | -
Acylphosphatase (C12:0) | Dodecanoly-phosphate (n-C12:0) + H2O → dodecanoate + 2 hydron + phosphate | cytosol | - | PMKJLEBF_02638 | -
Acylphosphatase (C16:1) | H2O + Hexadecanoyl-phosphate (n-C16:1) → 2 hydron + palmitoleate + phosphate | cytosol | - | PMKJLEBF_02638 | -
2-acyl-glycerophospho-ethanolamine acyltransferase (n-C16:1) | 2-Acyl-sn-glycero-3-phosphoethanolamine (n-C16:1) + ATP(4-) + palmitoleate → adenosine 5'-monophosphate(2-) + Phosphatidylethanolamine (dihexadec-9enoyl, n-C16:1) + diphosphate(3-) | cytosol | - | PMKJLEBF_00580 | -
2-acyl-glycerophospho-glycerol acyltransferase (n-C16:1) | 2-Acyl-sn-glycero-3-phosphoglycerol (n-C16:1) + ATP(4-) + palmitoleate → adenosine 5'-monophosphate(2-) + Phosphatidylglycerol (dihexadec-9-enoyl, n-C16:1) + diphosphate(3-) | cytosol | - | PMKJLEBF_00580 | -
Lysophospholipase L2 (acyltransferase, 2-acyl-glycerophosphoglycerol, n-C16:1) | 2-Acyl-sn-glycero-3-phosphoglycerol (n-C16:1) + Phosphatidylglycerol (dihexadec-9-enoyl, n-C16:1) → Acyl phosphatidylglycerol (n-C16:1) + sn-glycero-3-phosphoglycerol(1-) | cytosol | - | PMKJLEBF_04456 | -
Cyclopropane fatty acid synthase (Phosphatidylglycerol, n-C16:0) | 2 (S)-S-adenosyl-L-methionine + Phosphatidylglycerol (dihexadec-9-enoyl, n-C16:1) → 2 S-adenosyl-L-homocysteine zwitterion + Cyclopropane phosphatidylglycerol (dihexadec-9,10-cyclo-anoyl, n-C16:0 cyclo) + 2 hydron | cytosol | - | PMKJLEBF_01849 | -
Lysophospholipase L2 (acyltransferase, 2-acyl-glycerophosphoethanolamine, n-C16:1) | 2-Acyl-sn-glycero-3-phosphoethanolamine (n-C16:1) + Phosphatidylglycerol (dihexadec-9-enoyl, n-C16:1) → Acyl phosphatidylglycerol (n-C16:1) + glycerophosphatidylethanolamine | cytosol | - | PMKJLEBF_04456 | -
Acylphosphatase (C14:1) | H2O + Tetradecanoyl-phosphate (n-C14:1) → 2 hydron + phosphate + myristoleate | cytosol | - | PMKJLEBF_02638 | -
2-acyl-glycerophospho-ethanolamine acyltransferase (n-C14:1) | 2-Acyl-sn-glycero-3-phosphoethanolamine (n-C14:1) + ATP(4-) + myristoleate → adenosine 5'-monophosphate(2-) + Phosphatidylethanolamine (ditetradec-7-enoyl, n-C14:1) + diphosphate(3-) | cytosol | - | PMKJLEBF_00580 | -
2-acyl-glycerophospho-glycerol acyltransferase (n-C14:1) | 2-Acyl-sn-glycero-3-phosphoglycerol (n-C14:1) + ATP(4-) + myristoleate → adenosine 5'-monophosphate(2-) + Phosphatidylglycerol (ditetradec-7-enoyl, n-C14:1) + diphosphate(3-) | cytosol | - | PMKJLEBF_00580 | -
Lysophospholipase L2 (acyltransferase, 2-acyl-glycerophosphoglycerol, n-C14:1) | 2-Acyl-sn-glycero-3-phosphoglycerol (n-C14:1) + Phosphatidylglycerol (ditetradec-7-enoyl, n-C14:1) → Acyl phosphatidylglycerol (n-C14:1) + sn-glycero-3-phosphoglycerol(1-) | cytosol | - | PMKJLEBF_04456 | -
Lysophospholipase L2 (acyltransferase, 2-acyl-glycerophosphoethanolamine, n-C14:1) | 2-Acyl-sn-glycero-3-phosphoethanolamine (n-C14:1) + Phosphatidylglycerol (ditetradec-7-enoyl, n-C14:1) → Acyl phosphatidylglycerol (n-C14:1) + glycerophosphatidylethanolamine | cytosol | - | PMKJLEBF_04456 | -
acetyl-CoA:L-phenylalanine N-acetyltransferase | acetyl-CoA(4-) + L-phenylalanine zwitterion → Ecoli_panGEMs__C03519 + coenzyme A(4-) | cytosol | - | PMKJLEBF_04853 | -
Rhamanosyl-N-acetylglucosamyl-undecaprenyl diphosphate O-acetyltransferase (LPS O16 antigen biosynthesis) | acetyl-CoA(4-) + Rhamanosyl-N-acetylglucosamyl-undecaprenyl diphosphate → O-acetyl-rhamanosyl-N-acetylglucosamyl-undecaprenyl diphosphate + coenzyme A(4-) | cytosol | - | GAP | -